A KEGG organism pathway
Organism: Staphylococcus pseudintermedius ED99 (Prokaryotes > Bacteria > Bacilli > Staphylococcus)
Derived from the reference map by orthology, which does not show that the pathway is active here.

Reactions
  di-trans,poly-cis-Undecaprenyl diphosphate => di-trans,poly-cis-Undecaprenyl phosphate. di-trans,poly-cis-Undecaprenyl diphosphate + H2O <=> di-trans,poly-cis-Undecaprenyl phosphate + Orthophosphate (R05627, EC 3.6.1.27). Catalysed by undecaprenyl-diphosphatase: uppP (SPSE_2061); undecaprenyl-diphosphatase: SPSE_1369.
  UDP-N-acetyl-D-glucosamine + di-trans,poly-cis-Undecaprenyl phosphate => beta-GlcNAc-P-undecaprenol. UDP-N-acetyl-D-glucosamine + di-trans,poly-cis-Undecaprenyl phosphate <=> UDP + beta-GlcNAc-P-undecaprenol (R12808). Catalysed by lipoteichoic acid polyisoprenyl-phosphate beta-N-acetylglucosaminyltransferase: SPSE_2038.
  beta-GlcNAc-P-undecaprenol + Polyglycerolphosphate lipoteichoic acid => (DAG)1 (Glc)2 (GlcNAc)1 (Gro)2 (*)1 (P)2. n beta-GlcNAc-P-undecaprenol + Polyglycerolphosphate lipoteichoic acid <=> n di-trans,poly-cis-Undecaprenyl phosphate + G13185 (R12811). Catalysed by lipoteichoic acid glycosylation protein: SPSE_1541, SPSE_1540.
  D-Alanine + (DAG)1 (Glc)2 (GlcNAc)1 (Gro)2 (*)1 (P)2 => (Ala)1 (DAG)1 (Glc)2 (GlcNAc)1 (Gro)2 (*)1 (P)2. ATP + D-Alanine + G13185 <=> AMP + Diphosphate + G13186 (R12812, EC 6.1.1.13). Catalysed by D-alanine--poly(phosphoribitol) ligase subunit 1: dltA (SPSE_1809); membrane protein involved in D-alanine export: dltB (SPSE_1810); D-alanine transfer protein: dltD (SPSE_1812); D-alanine--poly(phosphoribitol) ligase subunit 2: dltC (SPSE_1811).
  D-Alanine + (DAG)1 (Gal)2 (Glc)1 (Gro)2 (*)1 (P)2 => (Ala)1 (DAG)1 (Gal)2 (Glc)1 (Gro)2 (*)1 (P)2. ATP + D-Alanine + G13192 <=> AMP + Diphosphate + G13193 (R12904, EC 6.1.1.13). Catalysed by D-alanine--poly(phosphoribitol) ligase subunit 1: dltA; membrane protein involved in D-alanine export: dltB; D-alanine transfer protein: dltD; D-alanine--poly(phosphoribitol) ligase subunit 2: dltC.
  UDP-N-acetyl-D-glucosamine + di-trans,poly-cis-Undecaprenyl phosphate => N-Acetyl-alpha-D-glucosaminyl-diphospho-ditrans,octacis-undecaprenol. UDP-N-acetyl-D-glucosamine + di-trans,poly-cis-Undecaprenyl phosphate <=> N-Acetyl-alpha-D-glucosaminyl-diphospho-ditrans,octacis-undecaprenol + UMP (R12859, EC 2.7.8.33). Catalysed by UDP-GlcNAc:undecaprenyl-phosphate/decaprenyl-phosphate GlcNAc-1-phosphate transferase: SPSE_1990.
  N-Acetyl-alpha-D-glucosaminyl-diphospho-ditrans,octacis-undecaprenol + UDP-N-acetyl-D-mannosamine => N-Acetyl-beta-D-mannosaminyl-(1->4)-N-acetyl-alpha-D-glucosaminyl-diphospho-ditrans,octacis-undecaprenol. UDP-N-acetyl-D-mannosamine + N-Acetyl-alpha-D-glucosaminyl-diphospho-ditrans,octacis-undecaprenol <=> N-Acetyl-beta-D-mannosaminyl-(1->4)-N-acetyl-alpha-D-glucosaminyl-diphospho-ditrans,octacis-undecaprenol + UDP (R06129, EC 2.4.1.187). Catalysed by N-acetylglucosaminyldiphosphoundecaprenol N-acetyl-beta-D-mannosaminyltransferase: tagA (SPSE_2113).
  N-Acetyl-beta-D-mannosaminyl-(1->4)-N-acetyl-alpha-D-glucosaminyl-diphospho-ditrans,octacis-undecaprenol + CDP-glycerol => 4-O-[(2R)-1-Glycerophospho]-N-acetyl-beta-D-mannosaminyl-(1->4)-N-acetyl-alpha-D-glucosaminyl-diphospho-ditrans,octacis-undecaprenol. CDP-glycerol + N-Acetyl-beta-D-mannosaminyl-(1->4)-N-acetyl-alpha-D-glucosaminyl-diphospho-ditrans,octacis-undecaprenol <=> CMP + 4-O-[(2R)-1-Glycerophospho]-N-acetyl-beta-D-mannosaminyl-(1->4)-N-acetyl-alpha-D-glucosaminyl-diphospho-ditrans,octacis-undecaprenol (R12860, EC 2.7.8.44). Catalysed by teichoic acid glycerol-phosphate primase: tagB (SPSE_2110).
  CDP-glycerol + 4-O-[(2R)-1-Glycerophospho]-N-acetyl-beta-D-mannosaminyl-(1->4)-N-acetyl-alpha-D-glucosaminyl-diphospho-ditrans,octacis-undecaprenol => PolyGroP-WTA. n CDP-glycerol + 4-O-[(2R)-1-Glycerophospho]-N-acetyl-beta-D-mannosaminyl-(1->4)-N-acetyl-alpha-D-glucosaminyl-diphospho-ditrans,octacis-undecaprenol <=> n CMP + PolyGroP-WTA (R12861, EC 2.7.8.12). Catalysed by CDP-glycerol glycerophosphotransferase: tagF1 (SPSE_0280), tagF2 (SPSE_0281), SPSE_0284.
  PolyGroP-WTA + UDP-D-glucose => alpha-Glycosylated WTA. n UDP-D-glucose + PolyGroP-WTA <=> n UDP + alpha-Glycosylated WTA (R12862, EC 2.4.1.52). Catalysed by poly(glycerol-phosphate) alpha-glucosyltransferase: SPSE_0282.
  D-Alanine + alpha-Glycosylated WTA => (Ala)1 (Glc)1 (GlcNAc)1 (Gro)2 (ManNAc)1 (*)1 (P)2 (PP-Und)1. ATP + D-Alanine + alpha-Glycosylated WTA <=> AMP + Diphosphate + G13180 (R12863, EC 6.1.1.13). Catalysed by D-alanine--poly(phosphoribitol) ligase subunit 1: dltA; membrane protein involved in D-alanine export: dltB; D-alanine transfer protein: dltD; D-alanine--poly(phosphoribitol) ligase subunit 2: dltC.
  D-Alanine + beta-Glycosylated WTA => (Ala)1 (Glc)1 (GlcNAc)1 (Gro)1 (ManNAc)1 (Rib-ol)2 (*)1 (P)3 (PP-Und)1. ATP + D-Alanine + beta-Glycosylated WTA <=> AMP + Diphosphate + G13171 (R12867, EC 6.1.1.13). Catalysed by D-alanine--poly(phosphoribitol) ligase subunit 1: dltA; membrane protein involved in D-alanine export: dltB; D-alanine transfer protein: dltD; D-alanine--poly(phosphoribitol) ligase subunit 2: dltC.
  D-Alanine + alpha-O-GlcNAcylated WTA => (Ala)1 (GlcNAc)2 (Gro)2 (ManNAc)1 (Rib-ol)1 (*)1 (P)3 (PP-Und)1. ATP + D-Alanine + alpha-O-GlcNAcylated WTA <=> AMP + Diphosphate + G13175 (R12871, EC 6.1.1.13). Catalysed by D-alanine--poly(phosphoribitol) ligase subunit 1: dltA; membrane protein involved in D-alanine export: dltB; D-alanine transfer protein: dltD; D-alanine--poly(phosphoribitol) ligase subunit 2: dltC.
  D-Alanine + beta-O-GlcNAcylated WTA => (Ala)1 (GlcNAc)2 (Gro)2 (ManNAc)1 (Rib-ol)1 (*)1 (P)3 (PP-Und)1. ATP + D-Alanine + beta-O-GlcNAcylated WTA <=> AMP + Diphosphate + G13177 (R12873, EC 6.1.1.13). Catalysed by D-alanine--poly(phosphoribitol) ligase subunit 1: dltA; membrane protein involved in D-alanine export: dltB; D-alanine transfer protein: dltD; D-alanine--poly(phosphoribitol) ligase subunit 2: dltC.
  D-Alanine + (GlcNAc)2 (Gro)2 (ManNAc)1 (Rib-ol)1 (*)1 (P)3 (PP-Und)1 => (Ala)1 (GlcNAc)2 (Gro)2 (ManNAc)1 (Rib-ol)1 (*)1 (P)3 (PP-Und)1. ATP + D-Alanine + G13178 <=> AMP + Diphosphate + G13179 (R12875, EC 6.1.1.13). Catalysed by D-alanine--poly(phosphoribitol) ligase subunit 1: dltA; membrane protein involved in D-alanine export: dltB; D-alanine transfer protein: dltD; D-alanine--poly(phosphoribitol) ligase subunit 2: dltC.
  UDP-D-glucose + 1,2-Diacyl-sn-glycerol => beta-Glc-DAG. UDP-D-glucose + 1,2-Diacyl-sn-glycerol <=> UDP + beta-Glc-DAG (R12898, EC 2.4.1.315). Catalysed by processive 1,2-diacylglycerol beta-glucosyltransferase: SPSE_1820.
  UDP-D-glucose + beta-Glc-DAG => Glc2-DAG. UDP-D-glucose + beta-Glc-DAG <=> UDP + Glc2-DAG (R12899, EC 2.4.1.315). Catalysed by processive 1,2-diacylglycerol beta-glucosyltransferase: SPSE_1820.
  Phosphatidylglycerol + Glc2-DAG => GroP-Glc2DAG. Phosphatidylglycerol + Glc2-DAG <=> 1,2-Diacyl-sn-glycerol + GroP-Glc2DAG (R12900, EC 2.7.8.20). Catalysed by lipoteichoic acid synthase: ltaS (SPSE_2025).
  Phosphatidylglycerol + GroP-Glc2DAG => Polyglycerolphosphate lipoteichoic acid. n Phosphatidylglycerol + GroP-Glc2DAG <=> n 1,2-Diacyl-sn-glycerol + Polyglycerolphosphate lipoteichoic acid (R12901). Catalysed by lipoteichoic acid synthase: ltaS.
  Phosphatidylglycerol + GroP-Gal-Glc-DAG => Polyglycerolphosphate lipoteichoic acid. n Phosphatidylglycerol + GroP-Gal-Glc-DAG <=> n 1,2-Diacyl-sn-glycerol + Polyglycerolphosphate lipoteichoic acid (R12813). Catalysed by lipoteichoic acid synthase: ltaS.

Other genes on the map
  msrR (SPSE_1409): peptide methionine sulfoxide reductase regulator MsrR [K01005; EC 2.7.8.-]
  SPSE_1759: transcriptional regulator, LytR family [K01005; EC 2.7.8.-]
  SPSE_0507: transcriptional regulator [K01005; EC 2.7.8.-]

The pathway described above: Teichoic acid biosynthesis - Staphylococcus pseudintermedius ED99
KEGG pathway sdt00552
Class: Metabolism > Glycan biosynthesis and metabolism
